One subsystem of Path2Models BMID000000141897, a genome-scale metabolic model of Halogeometricum borinquense (strain ATCC 700274 / DSM 11551 / JCM 10706 / PR3): 1 reaction and 1 gene.
The model assigns no subsystems; reactions are grouped by the KEGG pathway of their KEGG reaction, so a group may be only a fragment of its pathway. Arrows are two-way because the pipeline did not curate directions.

1. R05506, EC 2.3.1.-, 2.3.1.16
   CoA + 3-oxo-3-phenylpropionyl-CoA <-> acetyl-CoA(4-) + benzoyl-CoA  (intracellular)
   Genes: HBOR_RS02475 [Hbor_05140]

Subsystem: Ethylbenzene degradation